Nucleotide interconversion in Escherichia coli KTE240
Subsystem of AGORA2 Escherichia coli KTE240, a genome-scale metabolic model of Escherichia coli KTE240, version 2.01. It holds 86 reactions and 77 genes.

reaction | equation | compartment | EC | gene rule | PMID
2,3-Cyclic UMP 3-nucleotidohydrolase | 2,3-cyclic UMP(1-) + H2O -> 3-UMP(2-) + H+ | cytosol | 3.1.4.16 | A19A_RS22030 | -
2,3-Cyclic CMP 3-nucleotidohydrolase | 2,3-Cyclic CMP + H2O -> 3-cmp + H+ | cytosol | 3.1.4.16 | A19A_RS22030 | -
2,3-Cyclic AMP 3-nucleotidohydrolase | 2,3-Cyclic AMP + H2O -> 3-AMP(2-) + H+ | cytosol | 3.1.4.16 | A19A_RS22030 | -
2,3-Cyclic GMP 3-nucleotidohydrolase | 2,3-Cyclic GMP + H2O -> 3-GMP + H+ | cytosol | 3.1.4.16 | A19A_RS22030 | -
Adenylate Kinase | AMP + ATP <-> 2 ADP | cytosol | 2.7.4.3 | 1181782.3.918_17.peg | -
Adentylate Kinase (GTP) | AMP + GTP <-> ADP + GDP | cytosol | 2.7.4.10, 2.7.4.4 | 1181782.3.918_17.peg | -
Adenylate Cyclase | ATP -> 3,5-cyclic AMP(1-) + Diphosphate | cytosol | 4.6.1.1 | (WP_000281691.1 or A19A_RS03150 or A19A_RS06780) or (A19A_RS06780 or WP_000281691.1 or A19A_RS03150) | -
3, 5-Cyclic-Nucleotide Phosphodiesterase | 3,5-cyclic AMP(1-) + H2O -> AMP + H+ | cytosol | 3.1.4.17, 3.1.4.53 | A19A_RS00400 or A19A_RS06895 | -
ADPribose Diphosphatase | ADPribose + H2O -> AMP + 2 H+ + alpha-D-Ribose 5-phosphate | cytosol | 3.6.1.13 | A19A_RS06885 or WP_000917117.1 | -
AMP nucleosidase | AMP + H2O -> Adenine + alpha-D-Ribose 5-phosphate | cytosol | 3.2.2.4 | A19A_RS12310 or WP_001060231.1 | -
adenine deaminase | Adenine + H2O + H+ -> Hypoxanthine + Ammonium | cytosol | 3.5.4.2 | WP_001065732.1 or A19A_RS03765 | -
hypoxanthine dehydrogenase | H2O + Hypoxanthine + NAD+ -> H+ + NADH + Xanthine | cytosol | 1.17.1.4 | A19A_RS08120 or A19A_RS08115 or A19A_RS08110 | -
Purine-Nucleoside Phosphorylase (Xanthosine) | phosphate + xanthosine <-> alpha-D-Ribose 1-phosphate + Xanthine | cytosol | 2.4.2.-, 2.4.2.1 | A19A_RS20870 or A19A_RS10190 or (WP_000283878.1 or WP_000224879.1) | -
Purine-Nucleoside Phosphorylase (Adenosine) | Adenosine + phosphate <-> Adenine + alpha-D-Ribose 1-phosphate | cytosol | 2.4.2.1 | A19A_RS20870 or A19A_RS10190 or (WP_000283878.1 or WP_000224879.1) | -
Ap4A hydrolase | P(1),P(4)-bis(5-adenosyl) tetraphosphate(4-) + H2O -> 2 ADP + 2 H+ | cytosol | 3.6.1.41 | A19A_RS20530 | -
3, 5-Bisphosphate Nucleotidase | H2O + adenosine 3,5-bismonophosphate(4-) -> AMP + phosphate | cytosol | 3.1.3.7, 3.1.3.97 | A19A_RS22025 | -
3,5-Cyclic-nucleotide 5-nucleotidohydrolase | 3,5-Cyclic nucleotide + H2O <-> Nucleoside 5-phosphate | cytosol | - | A19A_RS06895 or A19A_RS00400 | -
ATPcytidine 5-Phosphotransferase | ATP + Cytidine -> ADP + CMP + H+ | cytosol | 2.7.1.213, 2.7.1.48 | A19A_RS11805 or WP_001295424.1 or (A19A_RS08485 or WP_000808350.1) | -
cytidine kinase (GTP) | Cytidine + GTP -> CMP + GDP + H+ | cytosol | 2.7.1.213, 2.7.1.48 | A19A_RS11805 or WP_001295424.1 or (A19A_RS08485 or WP_000808350.1) | -
Cytidylate Kinase (CMP) | ATP + CMP <-> ADP + CDP | cytosol | 2.7.4.14, 2.7.4.25 | WP_000125016.1 or A19A_RS16645 | -
adenylate kinase (CTP) | AMP + CTP <-> ADP + CDP | cytosol | - | 1181782.3.918_17.peg | -
Nucleoside-Diphosphate Kinase (ATP:CDP) | ATP + CDP <-> ADP + CTP | cytosol | 2.7.4.6 | A19A_RS09720 or WP_000963841.1 | -
dCTP deaminase | CTP + H2O + H+ -> Ammonium + UTP | cytosol | 3.5.4.13 | WP_001234777.1 or A19A_RS11810 | -
CTP Synthase (NH3) | ATP + Ammonium + UTP -> ADP + CTP + 2 H+ + phosphate | cytosol | 6.3.4.2 | A19A_RS08600 or (A19A_RS06260 or WP_000207671.1) | -
ribonucleoside-triphosphate reductase (CTP) | CTP + Reduced thioredoxin -> dCTP + H2O + Oxidized thioredoxin | cytosol | 1.17.4.2 | A19A_RS21930 | -
adenylate kinase (dCTP) | AMP + dCTP <-> ADP + dCDP | cytosol | - | 1181782.3.918_17.peg | -
Cytidylate Kinase (dCMP) | ATP + dCMP <-> ADP + dCDP | cytosol | 2.7.4.13, 2.7.4.14, 2.7.4.25 | WP_000125016.1 or A19A_RS16645 | -
Nucleoside-Diphosphate Kinase (ATP:dCDP) | ATP + dCDP <-> ADP + dCTP | cytosol | 2.7.4.6 | A19A_RS09720 or WP_000963841.1 | -
dCTP deaminase | dCTP + H2O + H+ -> dUTP + Ammonium | cytosol | 3.5.4.13 | WP_001234777.1 or A19A_RS11810 | -
adenylate kinase (dUTP) | AMP + dUTP <-> ADP + dUDP | cytosol | - | 1181782.3.918_17.peg | -
Nucleoside-Diphosphate Kinase (ATP:dUDP) | ATP + dUDP <-> ADP + dUTP | cytosol | 2.7.4.6 | A19A_RS09720 or WP_000963841.1 | -
ATP:dUMP Phosphotransferase | ATP + dUMP <-> ADP + dUDP | cytosol | 3.2.1.18 | A19A_RS01500 or WP_001295237.1 or A19A_RS03900 | -
UTPcytidine 5-phosphotransferase | Cytidine + UTP -> CMP + H+ + UDP | cytosol | 2.7.1.48 | A19A_RS11805 or WP_001295424.1 or (WP_000808350.1 or A19A_RS08485) | -
Nucleoside-Diphosphate Kinase (ATP:UDP) | ATP + UDP <-> ADP + UTP | cytosol | 2.7.4.6 | 1181782.3.2781_16.peg | -
ribonucleoside-triphosphate reductase (UTP) | Reduced thioredoxin + UTP -> dUTP + H2O + Oxidized thioredoxin | cytosol | 1.17.4.2 | A19A_RS21930 | -
Uridine triphosphate:AMP phosphotransferase | AMP + UTP <-> ADP + UDP | cytosol | 2.7.4.10 | 1181782.3.918_17.peg | -
Ribonucleoside-Diphosphate Reductase (CDP) | CDP + Reduced thioredoxin -> dCDP + H2O + Oxidized thioredoxin | cytosol | 1.17.4.1 | A19A_RS10985 or (A19A_RS09115 and A19A_RS09120 and A19A_RS09110) or A19A_RS10990 | -
Deoxyguanylate Kinase (dGMP:ATP) | ATP + dGMP <-> ADP + dGDP | cytosol | 2.7.4.12, 2.7.4.13, 2.7.4.8 | (A19A_RS03900 or WP_001295237.1 or A19A_RS01500) or (A19A_RS03900 or A19A_RS01500 or WP_001295237.1) | -
adenylate kinase (dGTP) | AMP + dGTP <-> ADP + dGDP | cytosol | - | 1181782.3.918_17.peg | -
Nucleoside-Diphosphate Kinase (ATP:dGDP) | ATP + dGDP <-> ADP + dGTP | cytosol | 2.7.4.6 | A19A_RS09720 or WP_000963841.1 | -
Nucleoside triphosphate tripolyhydrolase | dGTP + H2O -> Deoxyguanosine + triphosphate(5-) | cytosol | 3.1.5.1 | WP_000057086.1 | -
adenylate kinase (Inorganic triphosphate) | AMP + triphosphate(5-) <-> ADP + Diphosphate | cytosol | 2.7.4.3 | WP_001331495.1 or A19A_RS18525 | -
Deoxyuridine Kinase (ATP:Deoxyuridine) | ATP + Deoxyuridine -> ADP + dUMP + H+ | cytosol | 2.7.1.145, 2.7.1.21 | (WP_000068076.1 or A19A_RS00815) or WP_001173653.1 | -
Thymidylate Synthase | dUMP + 5,10-Methylenetetrahydrofolate -> 7,8-Dihydrofolate + dTMP | cytosol | 2.1.1.45 | 1181782.3.3093_20.peg | -
DTMP Kinase | ATP + dTMP -> ADP + dTDP | cytosol | 2.7.4.12, 2.7.4.13, 2.7.4.9 | WP_001257012.1 or A19A_RS15825 | -
adenylate kinase (dTTP) | AMP + dTTP <-> ADP + dTDP | cytosol | - | 1181782.3.918_17.peg | -
Nucleoside-Diphosphate Kinase (ATP:dTDP) | ATP + dTDP <-> ADP + dTTP | cytosol | 2.7.4.6 | A19A_RS09720 or WP_000963841.1 | -
Deoxyuridine Phosphorylase | Deoxyuridine + phosphate <-> 2-Deoxy-D-ribose 1-phosphate + uracil | cytosol | 2.4.2.1, 2.4.2.2, 2.4.2.3, 2.4.2.4 | A19A_RS20870 or (WP_000283878.1 or WP_000224879.1) | -
guanosine-5-triphosphate,3-diphosphate diphosphatase | Guanosine 3-diphosphate 5-triphosphate + H2O -> H+ + phosphate + Guanosine 3,5-bis(diphosphate) | cytosol | 3.6.1.40 | WP_001314257.1 or A19A_RS03285 | -
guanosine-3,5-bis(diphosphate) 3-diphosphatase | H2O + Guanosine 3,5-bis(diphosphate) -> GDP + Diphosphate | cytosol | 3.1.7.2 | A19A_RS08580 or A19A_RS03890 | -
Inosine hydrolase | H2O + Inosine -> Hypoxanthine + D-ribose | cytosol | 3.2.2.8 | A19A_RS11350 or A19A_RS20640 | -
Nucleoside-Diphosphate Kinase (ATP:GDP) | ATP + GDP <-> ADP + GTP | cytosol | 2.7.4.6 | A19A_RS09720 or WP_000963841.1 | -
Nucleoside-Diphosphate Kinase (ATP:DIDP) | ATP + dIDP <-> ADP + dITP(4-) | cytosol | 2.7.4.6 | WP_000963841.1 | -
ATP:nucleoside-phosphate phosphotransferase | ATP + Nucleoside phosphate <-> ADP + Nucleoside diphosphate | cytosol | - | A19A_RS01500 or WP_001295237.1 or A19A_RS03900 | -
5-Nucleotidase (dAMP) | dAMP(2-) + H2O -> 2-deoxyadenosine + phosphate | cytosol | 3.1.3.5, 3.1.3.89 | A19A_RS02420 or A19A_RS02415 or A19A_RS02405 or A19A_RS18495 | -
Deoxyadenosine Deaminase | 2-deoxyadenosine + H2O + H+ -> Deoxyinosine + Ammonium | cytosol | 3.5.4.4 | A19A_RS14055 or WP_000567511.1 | -
5-Nucleotidase (AMP) | AMP + H2O -> Adenosine + phosphate | cytosol | 3.1.3.5 | A19A_RS02415 or A19A_RS02420 or A19A_RS18495 or A19A_RS02405 | -
Adenosine Kinase | Adenosine + ATP -> ADP + AMP + H+ | cytosol | 2.7.1.20, 2.7.1.74 | A19A_RS20275 or WP_001269535.1 | -
5-Nucleotidase (dGMP) | dGMP + H2O -> Deoxyguanosine + phosphate | cytosol | 3.1.3.5, 3.1.3.89 | A19A_RS02405 or A19A_RS18495 or A19A_RS02420 or A19A_RS02415 | -
3, 5-Cyclic-Nucleotide Phosphodiesterase | 3,5-cyclic GMP(1-) + H2O -> GMP + H+ | cytosol | 3.1.4.17, 3.1.4.35 | A19A_RS00400 or A19A_RS06895 | -
Guanylate Kinase (GMP:ATP) | ATP + GMP <-> ADP + GDP | cytosol | 2.7.4.8 | (A19A_RS03900 or WP_001295237.1 or A19A_RS01500) or (A19A_RS03900 or WP_001295237.1 or A19A_RS01500) | -
guanylate kinase (GMPdATP) | dATP + GMP <-> dADP + GDP | cytosol | 2.7.4.8 | A19A_RS03900 or WP_001295237.1 or A19A_RS01500 | -
adenylate kinase (dATP) | AMP + dATP <-> ADP + dADP | cytosol | - | 1181782.3.918_17.peg | -
Nucleoside-Diphosphate Kinase (ATP:dADP) | ATP + dADP <-> ADP + dATP | cytosol | 2.7.4.6 | A19A_RS09720 or WP_000963841.1 | -
ATP:AMP Phosphotransferase Ec:2.7.4.11 | ATP + dAMP(2-) <-> ADP + dADP | cytosol | 2.7.4.11 | A19A_RS18525 or WP_001331495.1 | -
GMP Reductase | GMP + 2 H+ + NADPH -> IMP + NADP+ + Ammonium | cytosol | 1.7.1.7 | 1181782.3.550.peg | -
Adenylosuccinate Synthase | L-aspartate + GTP + IMP -> N6-(1,2-Dicarboxyethyl)-AMP + GDP + 2 H+ + phosphate | cytosol | 6.3.4.4 | 1181782.3.121.peg | -
IMP Dehydrogenase | H2O + IMP + NAD+ -> H+ + NADH + Xanthosine 5-phosphate | cytosol | 1.1.1.205 | 1181782.3.2767_19.peg | -
GMP Synthase | ATP + L-glutamine + H2O + Xanthosine 5-phosphate -> AMP + L-glutamate + GMP + 2 H+ + Diphosphate | cytosol | 6.3.5.2 | 1181782.3.2768_17.peg | -
5-Nucleotidase (GMP) | GMP + H2O -> Guanosine + phosphate | cytosol | 3.1.3.5 | A19A_RS18495 or A19A_RS02405 or A19A_RS02420 or A19A_RS02415 | -
Guanosine ribohydrolase | Guanosine + H2O -> Guanine + D-ribose | cytosol | 3.2.2.1 | A19A_RS20640 or A19A_RS11350 | -
guanosine kinase | ATP + Guanosine -> ADP + GMP + H+ | cytosol | 2.7.1.73 | A19A_RS18510 | -
Guanosine Aminohydrolase | Guanosine + H2O + H+ <-> Ammonium + xanthosine | cytosol | 3.5.4.15 | A19A_RS12020 | -
Xanthosine hydrolase | H2O + xanthosine -> D-ribose + Xanthine | cytosol | 3.2.2.8 | A19A_RS20640 or A19A_RS11350 | -
5-Nucleotidase (XMP) | H2O + Xanthosine 5-phosphate -> phosphate + xanthosine | cytosol | 3.1.3.5 | A19A_RS02420 or A19A_RS02415 or A19A_RS18495 or A19A_RS02405 | -
Ribonucleoside-Diphosphate Reductase (ADP) | ADP + Reduced thioredoxin -> dADP + H2O + Oxidized thioredoxin | cytosol | 1.17.4.1 | A19A_RS10985 or (A19A_RS09110 and A19A_RS09120 and A19A_RS09115) or A19A_RS10990 | -
Ribonucleoside-Diphosphate Reductase (GDP) | GDP + Reduced thioredoxin -> dGDP + H2O + Oxidized thioredoxin | cytosol | 1.17.4.1 | A19A_RS10985 or (A19A_RS09115 and A19A_RS09110 and A19A_RS09120) or A19A_RS10990 | -
Ribonucleoside-Diphosphate Reductase (UDP) | Reduced thioredoxin + UDP -> dUDP + H2O + Oxidized thioredoxin | cytosol | 1.17.4.1 | A19A_RS10985 or (A19A_RS09120 and A19A_RS09110 and A19A_RS09115) or A19A_RS10990 | -
ribonucleoside-triphosphate reductase (ATP) | ATP + Reduced thioredoxin -> dATP + H2O + Oxidized thioredoxin | cytosol | 1.17.4.2 | A19A_RS21930 | -
ribonucleoside-triphosphate reductase (GTP) | GTP + Reduced thioredoxin -> dGTP + H2O + Oxidized thioredoxin | cytosol | 1.17.4.2 | A19A_RS21930 | -
Sulfate Adenylyltransferase | ATP + H+ + sulfate -> 5-adenylyl sulfate(2-) + Diphosphate | cytosol | 2.7.7.4 | 1181782.3.2987_9.peg or 1181782.3.2988_10.peg | -
Adenylyl-Sulfate Kinase | 5-adenylyl sulfate(2-) + ATP -> ADP + H+ + Phosphoadenosine phosphosulfate | cytosol | 2.7.1.25 | 1181782.3.2986.peg | -
Thymidine Kinase (ATP:Thymidine) | ATP + Thymidine -> ADP + dTMP + H+ | cytosol | 2.7.1.145, 2.7.1.21 | (WP_000068076.1 or A19A_RS00815) or WP_001173653.1 | -
UMP Kinase | ATP + UMP <-> ADP + UDP | cytosol | 2.7.4.14, 2.7.4.22, 2.7.4.4 | (A19A_RS18525 or WP_001331495.1) or (A19A_RS03900 or WP_001295237.1 or A19A_RS01500) | -
ITPcytidine 5-phosphotransferase | Cytidine + ITP(3-) -> CMP + H+ + IDP(3-) | cytosol | 2.7.4.14 | (A19A_RS16645 or WP_000125016.1) or (WP_000808350.1 or A19A_RS08485) | -
Nucleoside-Diphosphate Kinase (ATP:IDP) | ATP + IDP(3-) <-> ADP + ITP(3-) | cytosol | 2.7.4.6 | A19A_RS09720 or WP_000963841.1 | -

Genes: A19A_RS22030, WP_001065732.1, A19A_RS03765, 1181782.3.918_17.peg, WP_001331495.1, A19A_RS18525, WP_000281691.1, A19A_RS03150, A19A_RS06780, A19A_RS20275, WP_001269535.1, A19A_RS06885, WP_000917117.1, 1181782.3.2986.peg, 1181782.3.121.peg, A19A_RS12310, WP_001060231.1, A19A_RS20530, A19A_RS22025, A19A_RS06895, A19A_RS00400, A19A_RS08600, A19A_RS06260, WP_000207671.1, A19A_RS11805, WP_001295424.1, A19A_RS08485, WP_000808350.1, A19A_RS16645, WP_000125016.1, A19A_RS14055, WP_000567511.1, WP_001234777.1, A19A_RS11810, A19A_RS03900, WP_001295237.1, A19A_RS01500, WP_001257012.1, A19A_RS15825, WP_000068076.1, A19A_RS00815, WP_001173653.1, A19A_RS20870, WP_000283878.1, WP_000224879.1, 1181782.3.550.peg, 1181782.3.2768_17.peg, A19A_RS20640, A19A_RS11350, A19A_RS18510, WP_001314257.1, A19A_RS03285, A19A_RS08120, A19A_RS08115, A19A_RS08110, 1181782.3.2767_19.peg, A19A_RS09720, WP_000963841.1, 1181782.3.2781_16.peg, A19A_RS02420, A19A_RS02415, A19A_RS18495, A19A_RS02405, WP_000057086.1, A19A_RS08580, A19A_RS03890, A19A_RS10190, A19A_RS10985, A19A_RS09110, A19A_RS09120, A19A_RS09115, A19A_RS10990, A19A_RS21930, 1181782.3.2987_9.peg, 1181782.3.2988_10.peg, 1181782.3.3093_20.peg, A19A_RS12020